# Biosynthesis of cofactors - Aquitalea sp. USM4 (part 1 of 2)
KEGG pathway aqs01240
Organism: Aquitalea sp. USM4 (Prokaryotes > Bacteria > Betaproteobacteria > Aquitalea)
Derived from the reference map by orthology, which does not show that the pathway is active here.
Class: Pathway map

Heme biosynthesis, plants and bacteria, glutamate => heme (module M00121, complete in this genome):
1. L-Glutamate => L-Glutamyl-tRNA(Glu). tRNA(Glu) + L-Glutamate + ATP <=> L-Glutamyl-tRNA(Glu) + Diphosphate + AMP (R05578, EC 6.1.1.17). Catalysed by glutamyl-tRNA synthetase: DKK66_14135.
2. L-Glutamyl-tRNA(Glu) => (S)-4-Amino-5-oxopentanoate. L-Glutamyl-tRNA(Glu) + NADPH + H+ <=> (S)-4-Amino-5-oxopentanoate + tRNA(Glu) + NADP+ (R04109, EC 1.2.1.70). Catalysed by glutamyl-tRNA reductase: DKK66_07280.
3. (S)-4-Amino-5-oxopentanoate => 5-Aminolevulinate. 5-Aminolevulinate <=> (S)-4-Amino-5-oxopentanoate (R02272, EC 5.4.3.8). Catalysed by glutamate-1-semialdehyde 2,1-aminomutase: hemL (DKK66_07520), DKK66_17505.
4. 5-Aminolevulinate => Porphobilinogen. 2 5-Aminolevulinate <=> Porphobilinogen + 2 H2O (R00036, EC 4.2.1.24). Catalysed by porphobilinogen synthase: DKK66_11950.
5. Porphobilinogen => Hydroxymethylbilane. 4 Porphobilinogen + H2O <=> Hydroxymethylbilane + 4 Ammonia (R00084, EC 2.5.1.61). Catalysed by hydroxymethylbilane synthase: DKK66_06855.
6. Hydroxymethylbilane => Uroporphyrinogen III. Hydroxymethylbilane <=> Uroporphyrinogen III + H2O (R03165, EC 4.2.1.75). Catalysed by uroporphyrinogen-III synthase: DKK66_06860.
7. Uroporphyrinogen III => Coproporphyrinogen III. Uroporphyrinogen III <=> Coproporphyrinogen III + 4 CO2 (R03197, EC 4.1.1.37). Catalysed by uroporphyrinogen decarboxylase: DKK66_04030.
8. Coproporphyrinogen III => Protoporphyrinogen IX. Coproporphyrinogen III + Oxygen <=> Protoporphyrinogen IX + 2 CO2 + 2 H2O (R03220, EC 1.3.3.3). Catalysed by coproporphyrinogen III oxidase: DKK66_09225. Alternatively: Coproporphyrinogen III + 2 S-Adenosyl-L-methionine <=> Protoporphyrinogen IX + 2 CO2 + 2 L-Methionine + 2 5'-Deoxyadenosine (R06895, EC 1.3.98.3). Catalysed by oxygen-independent coproporphyrinogen III oxidase: hemN (DKK66_10685).
9. Protoporphyrinogen IX => Protoporphyrin. Protoporphyrinogen IX + 3 Acceptor <=> Protoporphyrin + 3 Reduced acceptor (R12605, EC 1.3.99.-). Catalysed by protoporphyrinogen IX oxidase: DKK66_07530.
10. Protoporphyrin => Heme. Protoporphyrin + Fe2+ <=> Heme + 2 H+ (R00310, EC 4.98.1.1). Catalysed by protoporphyrin/coproporphyrin ferrochelatase: DKK66_17180.

Cobalamin biosynthesis, cobyrinate a,c-diamide => cobalamin (module M00122, complete in this genome):
1. Cob(II)yrinate a,c diamide => Adenosyl cobyrinate a,c diamide. 2 ATP + 2 Cob(II)yrinate a,c diamide + [Reduced NADPH---hemoprotein reductase] <=> 2 Triphosphate + 2 Adenosyl cobyrinate a,c diamide + [Oxidized NADPH---hemoprotein reductase] (R12184, EC 2.5.1.17). Catalysed by cob(I)alamin adenosyltransferase: DKK66_15035; cob(I)alamin adenosyltransferase: cobO (DKK66_15355).
2. Adenosyl cobyrinate a,c diamide => Adenosyl cobyrinate hexaamide. Adenosyl cobyrinate a,c diamide + 4 L-Glutamine + 4 ATP + 4 H2O <=> Adenosyl cobyrinate hexaamide + 4 L-Glutamate + 4 Orthophosphate + 4 ADP (R05225, EC 6.3.5.10). Catalysed by adenosylcobyric acid synthase: DKK66_15435.
3. Adenosyl cobyrinate hexaamide => Adenosyl cobinamide. ATP + Adenosyl cobyrinate hexaamide + (R)-1-Aminopropan-2-ol <=> ADP + Orthophosphate + Adenosyl cobinamide (R07302, EC 6.3.1.10). Catalysed by cobalamin biosynthesis protein CobC: DKK66_15425; adenosylcobinamide-phosphate synthase: DKK66_03860, DKK66_15430.
4. Adenosyl cobinamide => Adenosyl cobinamide phosphate. Adenosyl cobinamide + ATP <=> Adenosyl cobinamide phosphate + ADP (R05221, EC 2.7.1.156). Catalysed by adenosylcobinamide kinase / adenosylcobinamide-phosphate guanylyltransferase: DKK66_08405. Alternatively: Adenosyl cobinamide + GTP <=> Adenosyl cobinamide phosphate + GDP (R06558, EC 2.7.1.156). Catalysed by adenosylcobinamide kinase / adenosylcobinamide-phosphate guanylyltransferase: DKK66_08405.
* Alternative to steps 3-4: Adenosyl cobyrinate hexaamide => Adenosyl cobinamide phosphate. Adenosyl cobyrinate hexaamide + D-1-Aminopropan-2-ol O-phosphate + ATP <=> Adenosyl cobinamide phosphate + ADP + Orthophosphate (R06529, EC 6.3.1.10). Catalysed by cobalamin biosynthesis protein CobC: DKK66_15425; adenosylcobinamide-phosphate synthase: DKK66_03860, DKK66_15430.
5. Adenosyl cobinamide phosphate => Adenosine-GDP-cobinamide. Adenosyl cobinamide phosphate + GTP <=> Adenosine-GDP-cobinamide + Diphosphate (R05222, EC 2.7.7.62). Catalysed by adenosylcobinamide kinase / adenosylcobinamide-phosphate guanylyltransferase: DKK66_08405.
6. New starting compound: Dimethylbenzimidazole => N1-(5-Phospho-alpha-D-ribosyl)-5,6-dimethylbenzimidazole. Nicotinate D-ribonucleotide + Dimethylbenzimidazole <=> Nicotinate + N1-(5-Phospho-alpha-D-ribosyl)-5,6-dimethylbenzimidazole + H+ (R04148, EC 2.4.2.21). Catalysed by nicotinate-nucleotide--dimethylbenzimidazole phosphoribosyltransferase: cobT (DKK66_08395).
7. N1-(5-Phospho-alpha-D-ribosyl)-5,6-dimethylbenzimidazole => alpha-Ribazole. N1-(5-Phospho-alpha-D-ribosyl)-5,6-dimethylbenzimidazole + H2O <=> alpha-Ribazole + Orthophosphate (R04594, EC 3.1.3.73). Catalysed by alpha-ribazole phosphatase: DKK66_08390.
8. Adenosine-GDP-cobinamide + alpha-Ribazole => Cobamide coenzyme. Cobamide coenzyme + GMP <=> Adenosine-GDP-cobinamide + alpha-Ribazole (R05223, EC 2.7.8.26). Catalysed by adenosylcobinamide-GDP ribazoletransferase: cobS (DKK66_08385).

Pimeloyl-ACP biosynthesis, BioC-BioH pathway, malonyl-ACP => pimeloyl-ACP (module M00572, complete in this genome):
1. Malonyl-[acyl-carrier protein] => Malonyl-[acp] methyl ester. S-Adenosyl-L-methionine + Malonyl-[acyl-carrier protein] <=> S-Adenosyl-L-homocysteine + Malonyl-[acp] methyl ester (R09543, EC 2.1.1.197). Catalysed by malonyl-CoA O-methyltransferase: bioC (DKK66_06605).
2. Malonyl-[acp] methyl ester => 3-Ketoglutaryl-[acp] methyl ester. Malonyl-[acp] methyl ester + Malonyl-[acyl-carrier protein] <=> 3-Ketoglutaryl-[acp] methyl ester + CO2 + Acyl-carrier protein (R10115, EC 2.3.1.179, 2.3.1.41). Catalysed by 3-oxoacyl-[acyl-carrier-protein] synthase I: DKK66_12285; 3-oxoacyl-[acyl-carrier-protein] synthase II: DKK66_02920, DKK66_12310, fabF (DKK66_12790).
3. 3-Ketoglutaryl-[acp] methyl ester => 3-Hydroxyglutaryl-[acp] methyl ester. 3-Ketoglutaryl-[acp] methyl ester + NADPH + H+ <=> 3-Hydroxyglutaryl-[acp] methyl ester + NADP+ (R10116, EC 1.1.1.100). Catalysed by 3-oxoacyl-[acyl-carrier protein] reductase: DKK66_02050, DKK66_11740, DKK66_12300, fabG (DKK66_12780), DKK66_16980.
4. 3-Hydroxyglutaryl-[acp] methyl ester => Enoylglutaryl-[acp] methyl ester. 3-Hydroxyglutaryl-[acp] methyl ester <=> Enoylglutaryl-[acp] methyl ester + H2O (R10117, EC 4.2.1.59). Catalysed by 3-hydroxyacyl-[acyl-carrier-protein] dehydratase: DKK66_12255, DKK66_12305, fabZ (DKK66_18045).
5. Enoylglutaryl-[acp] methyl ester => Glutaryl-[acp] methyl ester. Enoylglutaryl-[acp] methyl ester + NADPH + H+ <=> Glutaryl-[acp] methyl ester + NADP+ (R10118, EC 1.3.1.10). Catalysed by enoyl-[acyl-carrier protein] reductase I: DKK66_02040, DKK66_11130.
6. Glutaryl-[acp] methyl ester => 3-Ketopimeloyl-[acp] methyl ester. Glutaryl-[acp] methyl ester + Malonyl-[acyl-carrier protein] <=> 3-Ketopimeloyl-[acp] methyl ester + CO2 + Acyl-carrier protein (R10119, EC 2.3.1.179, 2.3.1.41). Catalysed by 3-oxoacyl-[acyl-carrier-protein] synthase I: DKK66_12285; 3-oxoacyl-[acyl-carrier-protein] synthase II: DKK66_02920, DKK66_12310, fabF.
7. 3-Ketopimeloyl-[acp] methyl ester => 3-Hydroxypimeloyl-[acp] methyl ester. 3-Ketopimeloyl-[acp] methyl ester + NADPH + H+ <=> 3-Hydroxypimeloyl-[acp] methyl ester + NADP+ (R10120, EC 1.1.1.100). Catalysed by 3-oxoacyl-[acyl-carrier protein] reductase: DKK66_02050, DKK66_11740, DKK66_12300, fabG, DKK66_16980.
8. 3-Hydroxypimeloyl-[acp] methyl ester => Enoylpimeloyl-[acp] methyl ester. 3-Hydroxypimeloyl-[acp] methyl ester <=> Enoylpimeloyl-[acp] methyl ester + H2O (R10121, EC 4.2.1.59). Catalysed by 3-hydroxyacyl-[acyl-carrier-protein] dehydratase: DKK66_12255, DKK66_12305, fabZ.
9. Enoylpimeloyl-[acp] methyl ester => Pimeloyl-[acyl-carrier protein] methyl ester. Enoylpimeloyl-[acp] methyl ester + NADPH + H+ <=> Pimeloyl-[acyl-carrier protein] methyl ester + NADP+ (R10122, EC 1.3.1.10). Catalysed by enoyl-[acyl-carrier protein] reductase I: DKK66_02040, DKK66_11130.
10. Pimeloyl-[acyl-carrier protein] methyl ester => Pimeloyl-[acyl-carrier protein]. Pimeloyl-[acyl-carrier protein] methyl ester + H2O <=> Pimeloyl-[acyl-carrier protein] + Methanol (R09725, EC 3.1.1.85). Catalysed by pimeloyl-[acyl-carrier protein] methyl ester esterase: bioH (DKK66_06610).

Ubiquinone biosynthesis, prokaryotes, chorismate (+ polyprenyl-PP) => ubiquinol (module M00117, complete in this genome):
1. Chorismate <=> 4-Hydroxybenzoate. 4-Hydroxybenzoate + Pyruvate <=> Chorismate (R01302, EC 4.1.3.40). Catalysed by chorismate lyase: DKK66_11625; chorismate lyase / 3-hydroxybenzoate synthase: DKK66_12230.
2. 4-Hydroxybenzoate + all-trans-Polyprenyl diphosphate => 4-Hydroxy-3-polyprenylbenzoate. all-trans-Polyprenyl diphosphate + 4-Hydroxybenzoate <=> 4-Hydroxy-3-polyprenylbenzoate + Diphosphate (R05000, EC 2.5.1.39). Catalysed by 4-hydroxybenzoate polyprenyltransferase: DKK66_11620.
3. 4-Hydroxy-3-polyprenylbenzoate => 2-Polyprenylphenol. 2-Polyprenylphenol + CO2 <=> 4-Hydroxy-3-polyprenylbenzoate (R04985, EC 4.1.1.98). Catalysed by 4-hydroxy-3-polyprenylbenzoate decarboxylase: DKK66_05190; flavin prenyltransferase: DKK66_03560.
4. 2-Polyprenylphenol => 2-Polyprenyl-6-hydroxyphenol. 2-Polyprenylphenol + NADPH + H+ + Oxygen <=> 2-Polyprenyl-6-hydroxyphenol + NADP+ + H2O (R08768, EC 1.14.13.240). Catalysed by 2-polyprenylphenol 6-hydroxylase: DKK66_00535.
5. 2-Polyprenyl-6-hydroxyphenol => 2-Polyprenyl-6-methoxyphenol. 2-Polyprenyl-6-hydroxyphenol + S-Adenosyl-L-methionine <=> 2-Polyprenyl-6-methoxyphenol + S-Adenosyl-L-homocysteine (R08769, EC 2.1.1.222). Catalysed by 2-polyprenyl-6-hydroxyphenyl methylase / 3-demethylubiquinone-9 3-methyltransferase: DKK66_03155.
6. 2-Polyprenyl-6-methoxyphenol => 2-Methoxy-6-all-trans-polyprenyl-1,4-benzoquinol. 2-Polyprenyl-6-methoxyphenol + Oxygen <=> 2-Methoxy-6-all-trans-polyprenyl-1,4-benzoquinol + H2O (R12658, EC 1.14.13.-). Catalysed by 2-octaprenyl-6-methoxyphenol hydroxylase: DKK66_00540.
7. 2-Methoxy-6-all-trans-polyprenyl-1,4-benzoquinol => 5-Methoxy-2-methyl-3-(all-trans-polyprenyl)benzene-1,4-diol. S-Adenosyl-L-methionine + 2-Methoxy-6-all-trans-polyprenyl-1,4-benzoquinol <=> S-Adenosyl-L-homocysteine + 5-Methoxy-2-methyl-3-(all-trans-polyprenyl)benzene-1,4-diol (R09737, EC 2.1.1.201). Catalysed by demethylmenaquinone methyltransferase / 2-methoxy-6-polyprenyl-1,4-benzoquinol methylase: DKK66_03950.
8. 5-Methoxy-2-methyl-3-(all-trans-polyprenyl)benzene-1,4-diol => 3-Demethylubiquinol. 5-Methoxy-2-methyl-3-(all-trans-polyprenyl)benzene-1,4-diol + Reduced acceptor + Oxygen <=> 3-Demethylubiquinol + Acceptor + H2O (R12067, EC 1.14.99.60). Catalysed by 3-demethoxyubiquinol 3-hydroxylase: ubiF (DKK66_11405); 3-demethoxyubiquinol 3-hydroxylase: DKK66_03230.
9. 3-Demethylubiquinol => Ubiquinol. S-Adenosyl-L-methionine + 3-Demethylubiquinol <=> S-Adenosyl-L-homocysteine + Ubiquinol (R12657, EC 2.1.1.64). Catalysed by 2-polyprenyl-6-hydroxyphenyl methylase / 3-demethylubiquinone-9 3-methyltransferase: DKK66_03155.

Siroheme biosynthesis, glutamyl-tRNA => siroheme (module M00846, complete in this genome):
1. L-Glutamyl-tRNA(Glu) => (S)-4-Amino-5-oxopentanoate. Reaction R04109 (DKK66_07280), as in step 2 of module M00121.
2. (S)-4-Amino-5-oxopentanoate => 5-Aminolevulinate. Reaction R02272 (hemL, DKK66_17505), as in step 3 of module M00121.
3. 5-Aminolevulinate => Porphobilinogen. Reaction R00036 (DKK66_11950), as in step 4 of module M00121.
4. Porphobilinogen => Hydroxymethylbilane. Reaction R00084 (DKK66_06855), as in step 5 of module M00121.
5. Hydroxymethylbilane => Uroporphyrinogen III. Reaction R03165 (DKK66_06860), as in step 6 of module M00121.
6. Uroporphyrinogen III => Precorrin 2. 2 S-Adenosyl-L-methionine + Uroporphyrinogen III <=> 2 S-Adenosyl-L-homocysteine + Precorrin 2 (R03194, EC 2.1.1.107). Catalysed by uroporphyrin-III C-methyltransferase / precorrin-2 dehydrogenase / sirohydrochlorin ferrochelatase: cobA (DKK66_09475); uroporphyrin-III C-methyltransferase: cobA (DKK66_13200), cobA (DKK66_16655); uroporphyrin-III C-methyltransferase: DKK66_06865.
7. Precorrin 2 => Sirohydrochlorin. Precorrin 2 + NAD+ <=> Sirohydrochlorin + NADH + H+ (R03947, EC 1.3.1.76). Catalysed by uroporphyrin-III C-methyltransferase / precorrin-2 dehydrogenase / sirohydrochlorin ferrochelatase: cobA.
8. Sirohydrochlorin => Siroheme. Siroheme + 2 H+ <=> Fe2+ + Sirohydrochlorin (R02864, EC 4.99.1.4). Catalysed by uroporphyrin-III C-methyltransferase / precorrin-2 dehydrogenase / sirohydrochlorin ferrochelatase: cobA.

Ubiquinone biosynthesis, O2-independent, prokaryotes, chorismate (+ polyprenyl-PP) => ubiquinol (module M00989, complete in this genome):
1. Chorismate <=> 4-Hydroxybenzoate. Reaction R01302 (DKK66_11625, DKK66_12230), as in step 1 of module M00117.
2. 4-Hydroxybenzoate + all-trans-Polyprenyl diphosphate => 4-Hydroxy-3-polyprenylbenzoate. Reaction R05000 (DKK66_11620), as in step 2 of module M00117.
3. 4-Hydroxy-3-polyprenylbenzoate => 2-Polyprenylphenol. Reaction R04985 (DKK66_05190, DKK66_03560), as in step 3 of module M00117.
4. 2-Polyprenylphenol => 2-Polyprenyl-6-hydroxyphenol. 2-Polyprenylphenol + Prephenate + Acceptor <=> 2-Polyprenyl-6-hydroxyphenol + Phenylpyruvate + CO2 + Reduced acceptor (R13439, EC 1.97.1.15). Catalysed by 2-(all-trans-polyprenyl)phenol 6-hydroxylase (prephenate) UbiU: DKK66_09890; 2-(all-trans-polyprenyl)phenol 6-hydroxylase (prephenate) UbiV: DKK66_09885.
5. 2-Polyprenyl-6-hydroxyphenol => 2-Polyprenyl-6-methoxyphenol. Reaction R08769 (DKK66_03155), as in step 5 of module M00117.
6. 2-Polyprenyl-6-methoxyphenol => 2-Methoxy-6-all-trans-polyprenyl-1,4-benzoquinol. 2-Polyprenyl-6-methoxyphenol + Prephenate + Acceptor <=> 2-Methoxy-6-all-trans-polyprenyl-1,4-benzoquinol + Phenylpyruvate + CO2 + Reduced acceptor (R13440, EC 1.97.1.15). Catalysed by 2-(all-trans-polyprenyl)phenol 6-hydroxylase (prephenate) UbiU: DKK66_09890; 2-(all-trans-polyprenyl)phenol 6-hydroxylase (prephenate) UbiV: DKK66_09885.
7. 2-Methoxy-6-all-trans-polyprenyl-1,4-benzoquinol => 5-Methoxy-2-methyl-3-(all-trans-polyprenyl)benzene-1,4-diol. Reaction R09737 (DKK66_03950), as in step 7 of module M00117.
8. 5-Methoxy-2-methyl-3-(all-trans-polyprenyl)benzene-1,4-diol => 3-Demethylubiquinol. 5-Methoxy-2-methyl-3-(all-trans-polyprenyl)benzene-1,4-diol + Prephenate + Acceptor <=> 3-Demethylubiquinol + Phenylpyruvate + CO2 + Reduced acceptor (R13441, EC 1.97.1.15). Catalysed by 2-(all-trans-polyprenyl)phenol 6-hydroxylase (prephenate) UbiU: DKK66_09890; 2-(all-trans-polyprenyl)phenol 6-hydroxylase (prephenate) UbiV: DKK66_09885.
9. 3-Demethylubiquinol => Ubiquinol. Reaction R12657 (DKK66_03155), as in step 9 of module M00117.

Tetrahydrofolate biosynthesis, GTP => THF (module M00126, complete in this genome):
1. GTP => Formamidopyrimidine nucleoside triphosphate. GTP + H2O <=> Formamidopyrimidine nucleoside triphosphate (R00428, EC 3.5.4.16). Catalysed by GTP cyclohydrolase IA: DKK66_15150.
2. Formamidopyrimidine nucleoside triphosphate => 2,5-Diaminopyrimidine nucleoside triphosphate. Formamidopyrimidine nucleoside triphosphate + H2O <=> 2,5-Diaminopyrimidine nucleoside triphosphate + Formate (R05046, EC 3.5.4.16). Catalysed by GTP cyclohydrolase IA: DKK66_15150.
3. 2,5-Diaminopyrimidine nucleoside triphosphate <=> 2,5-Diamino-6-(5'-triphosphoryl-3',4'-trihydroxy-2'-oxopentyl)-amino-4-oxopyrimidine (R05048, EC 3.5.4.16). Catalysed by GTP cyclohydrolase IA: DKK66_15150.
4. 2,5-Diamino-6-(5'-triphosphoryl-3',4'-trihydroxy-2'-oxopentyl)-amino-4-oxopyrimidine => 7,8-Dihydroneopterin 3'-triphosphate. 7,8-Dihydroneopterin 3'-triphosphate + H2O <=> 2,5-Diamino-6-(5'-triphosphoryl-3',4'-trihydroxy-2'-oxopentyl)-amino-4-oxopyrimidine (R04639, EC 3.5.4.16). Catalysed by GTP cyclohydrolase IA: DKK66_15150.
5. 7,8-Dihydroneopterin 3'-triphosphate => Dihydroneopterin phosphate. 7,8-Dihydroneopterin 3'-triphosphate + H2O <=> Dihydroneopterin phosphate + Diphosphate (R04638, EC 3.6.1.67). Catalysed by dihydroneopterin triphosphate diphosphatase: DKK66_01225.
6. Dihydroneopterin phosphate => 7,8-Dihydroneopterin. Reaction R04621. No gene is listed for this step.
7. 7,8-Dihydroneopterin => 6-(Hydroxymethyl)-7,8-dihydropterin. 7,8-Dihydroneopterin <=> Glycolaldehyde + 6-(Hydroxymethyl)-7,8-dihydropterin (R03504, EC 4.1.2.25). Catalysed by 7,8-dihydroneopterin aldolase/epimerase/oxygenase: DKK66_10475.
8. 6-(Hydroxymethyl)-7,8-dihydropterin => 6-Hydroxymethyl-7,8-dihydropterin diphosphate. ATP + 6-(Hydroxymethyl)-7,8-dihydropterin <=> AMP + 6-Hydroxymethyl-7,8-dihydropterin diphosphate (R03503, EC 2.7.6.3). Catalysed by 2-amino-4-hydroxy-6-hydroxymethyldihydropteridine diphosphokinase: folK (DKK66_01945).
9. From the product of step 7: 6-(Hydroxymethyl)-7,8-dihydropterin => Dihydropteroate. 6-(Hydroxymethyl)-7,8-dihydropterin + 4-Aminobenzoate <=> Dihydropteroate + H2O (R03066, EC 2.5.1.15). Catalysed by dihydropteroate synthase: folP (DKK66_04270).
10. From the product of step 8: 6-Hydroxymethyl-7,8-dihydropterin diphosphate => Dihydropteroate. 6-Hydroxymethyl-7,8-dihydropterin diphosphate + 4-Aminobenzoate <=> Diphosphate + Dihydropteroate (R03067, EC 2.5.1.15). Catalysed by dihydropteroate synthase: folP.
11. Dihydropteroate => Dihydrofolate. ATP + Dihydropteroate + L-Glutamate <=> ADP + Orthophosphate + Dihydrofolate (R02237, EC 6.3.2.12, 6.3.2.17). Catalysed by dihydrofolate synthase / folylpolyglutamate synthase: DKK66_00135.
12. Dihydrofolate <=> Tetrahydrofolate. Tetrahydrofolate + NAD+ <=> Dihydrofolate + NADH + H+ (R00936, EC 1.5.1.3). Catalysed by dihydrofolate reductase: DKK66_03165. Alternatively: Tetrahydrofolate + NADP+ <=> Dihydrofolate + NADPH + H+ (R00939, EC 1.5.1.3). Catalysed by dihydrofolate reductase: DKK66_03165.

De novo pyrimidine biosynthesis, glutamine (+ PRPP) => UMP (module M00051, complete in this genome):
1. L-Glutamine => Carbamoyl phosphate. 2 ATP + L-Glutamine + HCO3- + H2O <=> 2 ADP + Orthophosphate + L-Glutamate + Carbamoyl phosphate (R00575, EC 6.3.5.5). Catalysed by carbamoyl-phosphate synthase large subunit: carB (DKK66_04300); carbamoyl-phosphate synthase small subunit: DKK66_04310.
2. Carbamoyl phosphate => N-Carbamoyl-L-aspartate. Carbamoyl phosphate + L-Aspartate <=> Orthophosphate + N-Carbamoyl-L-aspartate (R01397, EC 2.1.3.2). Catalysed by aspartate carbamoyltransferase catalytic subunit: DKK66_07740; aspartate carbamoyltransferase regulatory subunit: DKK66_07745.
3. N-Carbamoyl-L-aspartate => (S)-Dihydroorotate. (S)-Dihydroorotate + H2O <=> N-Carbamoyl-L-aspartate (R01993, EC 3.5.2.3). Catalysed by dihydroorotase: DKK66_06395.
4. (S)-Dihydroorotate => Orotate. (S)-Dihydroorotate + Fumarate <=> Orotate + Succinate (R01867, EC 1.3.98.1). Catalysed by dihydroorotate dehydrogenase (fumarate): DKK66_02525. Alternatively: (S)-Dihydroorotate + Quinone <=> Orotate + Hydroquinone (R01868, EC 1.3.5.2). Catalysed by dihydroorotate dehydrogenase: DKK66_01575.
5. Orotate + 5-Phospho-alpha-D-ribose 1-diphosphate => Orotidine 5'-phosphate. Orotidine 5'-phosphate + Diphosphate <=> Orotate + 5-Phospho-alpha-D-ribose 1-diphosphate (R01870, EC 2.4.2.10). Catalysed by orotate phosphoribosyltransferase: DKK66_05865.
6. Orotidine 5'-phosphate => UMP. Orotidine 5'-phosphate <=> UMP + CO2 (R00965, EC 4.1.1.23). Catalysed by orotidine-5'-phosphate decarboxylase: DKK66_13025.

Pyrimidine ribonucleotide biosynthesis, UMP => UDP/UTP,CDP/CTP (module M00052, complete in this genome):
1. UMP <=> UDP. ATP + UMP <=> ADP + UDP (R00158, EC 2.7.4.22). Catalysed by uridylate kinase: DKK66_18090.
2. UDP <=> UTP. ATP + UDP <=> ADP + UTP (R00156, EC 2.7.4.6). Catalysed by nucleoside-diphosphate kinase: DKK66_02360.
3. UTP => CTP. ATP + UTP + Ammonia <=> ADP + Orthophosphate + CTP (R00571, EC 6.3.4.2). Catalysed by CTP synthase: pyrG (DKK66_12535). Alternatively: ATP + UTP + L-Glutamine + H2O <=> ADP + Orthophosphate + CTP + L-Glutamate (R00573, EC 6.3.4.2). Catalysed by CTP synthase: pyrG.
4. CTP <=> CDP. ATP + CDP <=> ADP + CTP (R00570, EC 2.7.4.6). Catalysed by nucleoside-diphosphate kinase: DKK66_02360.

NAD biosynthesis, aspartate => quinolinate => NAD (module M00115, complete in this genome):
1. L-Aspartate => Iminoaspartate. L-Aspartate + Oxygen <=> Iminoaspartate + Hydrogen peroxide (R00481, EC 1.4.3.16). Catalysed by L-aspartate oxidase: DKK66_01105.
2. Iminoaspartate => Quinolinate. Quinolinate + 2 H2O + Orthophosphate <=> Iminoaspartate + Glycerone phosphate (R04292, EC 2.5.1.72). Catalysed by quinolinate synthase: DKK66_10525.
3. Quinolinate => Nicotinate D-ribonucleotide. Nicotinate D-ribonucleotide + Diphosphate + CO2 <=> Quinolinate + 5-Phospho-alpha-D-ribose 1-diphosphate (R03348, EC 2.4.2.19). Catalysed by nicotinate-nucleotide pyrophosphorylase (carboxylating): DKK66_01990.
4. Nicotinate D-ribonucleotide => Deamino-NAD+. ATP + Nicotinate D-ribonucleotide <=> Diphosphate + Deamino-NAD+ (R03005, EC 2.7.7.18). Catalysed by nicotinate-nucleotide adenylyltransferase: DKK66_08500.
5. Deamino-NAD+ => NAD+. ATP + Deamino-NAD+ + L-Glutamine + H2O <=> AMP + Diphosphate + NAD+ + L-Glutamate (R00257, EC 6.3.5.1). Catalysed by NAD+ synthase (glutamine-hydrolysing): DKK66_19255.

Coenzyme A biosynthesis, pantothenate => CoA (module M00120, complete in this genome):
1. Pantothenate => D-4'-Phosphopantothenate. ATP + Pantothenate <=> ADP + D-4'-Phosphopantothenate (R03018, EC 2.7.1.33). Catalysed by type III pantothenate kinase: DKK66_08355.
2. D-4'-Phosphopantothenate => (R)-4'-Phosphopantothenoyl-L-cysteine. CTP + D-4'-Phosphopantothenate + L-Cysteine <=> CMP + Diphosphate + (R)-4'-Phosphopantothenoyl-L-cysteine (R04231, EC 6.3.2.5). Catalysed by phosphopantothenoylcysteine decarboxylase / phosphopantothenate---cysteine ligase: coaBC (DKK66_14090).
3. (R)-4'-Phosphopantothenoyl-L-cysteine => Pantetheine 4'-phosphate. (R)-4'-Phosphopantothenoyl-L-cysteine <=> Pantetheine 4'-phosphate + CO2 (R03269, EC 4.1.1.36). Catalysed by phosphopantothenoylcysteine decarboxylase / phosphopantothenate---cysteine ligase: coaBC.
4. Pantetheine 4'-phosphate => Dephospho-CoA. ATP + Pantetheine 4'-phosphate <=> Diphosphate + Dephospho-CoA (R03035, EC 2.7.7.3). Catalysed by pantetheine-phosphate adenylyltransferase: coaD (DKK66_11025).
5. Dephospho-CoA => CoA. ATP + Dephospho-CoA <=> ADP + CoA (R00130, EC 2.7.1.24). Catalysed by dephospho-CoA kinase: DKK66_04365.

Biotin biosynthesis, pimeloyl-ACP/CoA => biotin (module M00123, complete in this genome):
1. Pimeloyl-[acyl-carrier protein] => 8-Amino-7-oxononanoate. Pimeloyl-[acyl-carrier protein] + L-Alanine <=> 8-Amino-7-oxononanoate + Acyl-carrier protein + CO2 (R10124, EC 2.3.1.47). Catalysed by 8-amino-7-oxononanoate synthase: bioF (DKK66_06620), DKK66_11245.
2. New starting compound: Pimeloyl-CoA => 8-Amino-7-oxononanoate. Pimeloyl-CoA + L-Alanine <=> 8-Amino-7-oxononanoate + CoA + CO2 (R03210, EC 2.3.1.47). Catalysed by 8-amino-7-oxononanoate synthase: bioF, DKK66_11245.
3. 8-Amino-7-oxononanoate => 7,8-Diaminononanoate. S-Adenosyl-L-methionine + 8-Amino-7-oxononanoate <=> S-Adenosyl-4-methylthio-2-oxobutanoate + 7,8-Diaminononanoate (R03231, EC 2.6.1.62). Catalysed by adenosylmethionine---8-amino-7-oxononanoate aminotransferase: DKK66_05745.
4. 7,8-Diaminononanoate => Dethiobiotin. ATP + 7,8-Diaminononanoate + CO2 <=> ADP + Orthophosphate + Dethiobiotin (R03182, EC 6.3.3.3). Catalysed by dethiobiotin synthetase: bioD (DKK66_08775).
5. Dethiobiotin => Biotin. Dethiobiotin + Sulfur donor + 2 S-Adenosyl-L-methionine + 2 e- + 2 H+ <=> Biotin + 2 L-Methionine + 2 5'-Deoxyadenosine (R01078, EC 2.8.1.6). Catalysed by biotin synthase: bioB (DKK66_06625).

Molybdenum cofactor biosynthesis, GTP => molybdenum cofactor (module M00880, complete in this genome):
1. GTP => (8S)-3',8-Cyclo-7,8-dihydroguanosine 5'-triphosphate. GTP + S-Adenosyl-L-methionine + Reduced acceptor <=> (8S)-3',8-Cyclo-7,8-dihydroguanosine 5'-triphosphate + 5'-Deoxyadenosine + L-Methionine + Acceptor (R09394, EC 4.1.99.22). Catalysed by GTP 3',8-cyclase: moaA (DKK66_04855), moaA (DKK66_13340).
2. (8S)-3',8-Cyclo-7,8-dihydroguanosine 5'-triphosphate => Precursor Z. (8S)-3',8-Cyclo-7,8-dihydroguanosine 5'-triphosphate + H2O <=> Precursor Z + Diphosphate (R11372, EC 4.6.1.17). Catalysed by cyclic pyranopterin monophosphate synthase: moaC (DKK66_06425).
3. Precursor Z => Molybdopterin. Precursor Z + 2 Thiocarboxy-[sulfur-carrier protein] <=> Molybdopterin + 2 Sulfur-carrier protein (R09395, EC 2.8.1.12). Catalysed by molybdopterin synthase catalytic subunit: DKK66_07395.
